Transport, extracellular in Enterococcus faecium U0317 (part 1 of 2)
Subsystem of AGORA2 Enterococcus faecium U0317, a genome-scale metabolic model of Enterococcus faecium U0317, version 2.01. It holds 157 reactions and 203 genes.

1. 1,2 diacylglycerol transport (extracellular to cytoplasm, n-C18:0)
   1,2-Diacyl-sn-glycerol (dioctadecanoyl, n-C18:0) [extracellular space] => 1,2-Diacyl-sn-glycerol (dioctadecanoyl, n-C18:0) [cytosol]

2. 1,5-Diaminopentane (cadaverine) export
   1,5-Diaminopentane [cytosol] => 1,5-Diaminopentane [extracellular space]

3. 2-Oxobutanoate transport via proton symport, reversible
   2-Oxobutanoate [extracellular space] + H+ [extracellular space] <=> 2-Oxobutanoate [cytosol] + H+ [cytosol]

4. Acetaldehyde Reversible Transport
   Acetaldehyde [extracellular space] <=> Acetaldehyde [cytosol]
   MetaNetX MNXR95212

5. N-acetylglucosamine transport via proton symport irreversible
   N-acetyl-D-glucosamine [extracellular space] + H+ [extracellular space] => N-acetyl-D-glucosamine [cytosol] + H+ [cytosol]

6. N-Acetyl-D-glucosamine transport via PEP:Pyr PTS, EC 2.7.1.69
   N-acetyl-D-glucosamine [extracellular space] + Phosphoenolpyruvate [cytosol] => N-acetyl-D-glucosamine 6-phosphate(2-) [cytosol] + Pyruvate [cytosol]
   Genes: (EFMU0317_RS05715 or EFMU0317_RS13650 or EFMU0317_RS15805) and unknown gene and (EFMU0317_RS05715 or EFMU0317_RS13650 or EFMU0317_RS15805) and EFMU0317_RS07575
   MetaNetX MNXR81468

7. R acetoin diffusion
   (R)-Acetoin [extracellular space] <=> (R)-Acetoin [cytosol]

8. acetate transporter
   Acetate [extracellular space] <=> Acetate [cytosol]

9. Adenosine Transport Cnt3
   Adenosine [extracellular space] + H+ [extracellular space] <=> Adenosine [cytosol] + H+ [cytosol]
   MetaNetX MNXR491

10. Adenosylcobalamin transport via ABC system
   Adenosylcobalamin [extracellular space] + ATP [cytosol] + H2O [cytosol] => Adenosylcobalamin [cytosol] + ADP [cytosol] + H+ [cytosol] + phosphate [cytosol]
   Genes: 547468.4.188_58.peg
   MetaNetX MNXR79875

11. L-alanyl-L-aspartate transport via ABC system
   L-alanyl-L-aspartate [extracellular space] + ATP [cytosol] + H2O [cytosol] => ADP [cytosol] + L-alanyl-L-aspartate [cytosol] + H+ [cytosol] + phosphate [cytosol]
   Genes: (EFMU0317_RS15500 or EFMU0317_RS10470) or (EFMU0317_RS15490 or EFMU0317_RS10460) or EFMU0317_RS10475 or (EFMU0317_RS10455 or EFMU0317_RS15475 or EFMU0317_RS13720)
   MetaNetX MNXR66728

12. L-alanyl-L-glutamine transport via ABC system
   L-alanyl-L-glutamine [extracellular space] + ATP [cytosol] + H2O [cytosol] => ADP [cytosol] + L-alanyl-L-glutamine [cytosol] + H+ [cytosol] + phosphate [cytosol]
   Genes: (EFMU0317_RS15500 or EFMU0317_RS10470) or (EFMU0317_RS15490 or EFMU0317_RS10460) or EFMU0317_RS10475 or (EFMU0317_RS10455 or EFMU0317_RS15475 or EFMU0317_RS13720)
   MetaNetX MNXR66733

13. L-alanyl-L-glutamate transport via ABC system
   L-alanyl-L-glutamate [extracellular space] + ATP [cytosol] + H2O [cytosol] => ADP [cytosol] + L-alanyl-L-glutamate [cytosol] + H+ [cytosol] + phosphate [cytosol]
   Genes: (EFMU0317_RS15500 or EFMU0317_RS10470) or (EFMU0317_RS15490 or EFMU0317_RS10460) or EFMU0317_RS10475 or (EFMU0317_RS10455 or EFMU0317_RS15475 or EFMU0317_RS13720)
   MetaNetX MNXR27782

14. L-alanylglycine transport via ABC system
   L-alanylglycine [extracellular space] + ATP [cytosol] + H2O [cytosol] => ADP [cytosol] + L-alanylglycine [cytosol] + H+ [cytosol] + phosphate [cytosol]
   Genes: (EFMU0317_RS10470 or EFMU0317_RS15500) or (EFMU0317_RS15490 or EFMU0317_RS10460) or EFMU0317_RS10475 or (EFMU0317_RS10455 or EFMU0317_RS13720 or EFMU0317_RS15475)
   MetaNetX MNXR66734

15. L-alanyl-L-histidine transport via ABC system
   L-alanyl-L-histidine [extracellular space] + ATP [cytosol] + H2O [cytosol] => ADP [cytosol] + L-alanyl-L-histidine [cytosol] + H+ [cytosol] + phosphate [cytosol]
   Genes: (EFMU0317_RS10470 or EFMU0317_RS15500) or (EFMU0317_RS15490 or EFMU0317_RS10460) or EFMU0317_RS10475 or (EFMU0317_RS10455 or EFMU0317_RS13720 or EFMU0317_RS15475)
   MetaNetX MNXR66735

16. L-alanyl-L-leucine transport via ABC system
   L-alanyl-L-leucine [extracellular space] + ATP [cytosol] + H2O [cytosol] => ADP [cytosol] + L-alanyl-L-leucine [cytosol] + H+ [cytosol] + phosphate [cytosol]
   Genes: (EFMU0317_RS15500 or EFMU0317_RS10470) or (EFMU0317_RS15490 or EFMU0317_RS10460) or EFMU0317_RS10475 or (EFMU0317_RS10455 or EFMU0317_RS15475 or EFMU0317_RS13720)
   MetaNetX MNXR66736

17. Transport of Alanine via Pat4
   L-alanine [extracellular space] <=> L-alanine [cytosol]
   Genes: 547468.4.501.peg or 547468.4.535.peg or 547468.4.581.peg

18. L-alanyl-L-threonine transport via ABC system
   L-alanyl-L-threonine [extracellular space] + ATP [cytosol] + H2O [cytosol] => ADP [cytosol] + L-alanyl-L-threonine [cytosol] + H+ [cytosol] + phosphate [cytosol]
   Genes: (EFMU0317_RS10470 or EFMU0317_RS15500) or (EFMU0317_RS10460 or EFMU0317_RS15490) or EFMU0317_RS10475 or (EFMU0317_RS15475 or EFMU0317_RS10455 or EFMU0317_RS13720)
   MetaNetX MNXR79909

19. arbutin transport via PEP:Pyr PTS
   Arbutin [extracellular space] + Phosphoenolpyruvate [cytosol] => Arbutin 6-phosphate [cytosol] + Pyruvate [cytosol]
   Genes: (EFMU0317_RS09690 or EFMU0317_RS04025) and unknown gene and EFMU0317_RS07575 and (EFMU0317_RS09690 or EFMU0317_RS04025) and (EFMU0317_RS09690 or EFMU0317_RS04025)
   MetaNetX MNXR27756

20. L-arabinose transport via ABC system, EC 3.6.3.17
   L-arabinose [extracellular space] + ATP [cytosol] + H2O [cytosol] => ADP [cytosol] + L-arabinose [cytosol] + H+ [cytosol] + phosphate [cytosol]
   Genes: ((EFMU0317_RS04120 or EFMU0317_RS07910) and (EFMU0317_RS07905 or EFMU0317_RS04125) and EFMU0317_RS04115) or EFMU0317_RS07415 or EFMU0317_RS16025 or EFMU0317_RS16030 or EFMU0317_RS16035
   MetaNetX MNXR774

21. L arginine transport in via proton symport
   L-arginine [extracellular space] + H+ [extracellular space] => L-arginine [cytosol] + H+ [cytosol]
   MetaNetX MNXR786

22. Y+Lat2 Utilized Transport
   L-arginine [extracellular space] + Ornithine [cytosol] <=> L-arginine [cytosol] + Ornithine [extracellular space]
   Genes: 547468.4.1869.peg or 547468.4.1963.peg or 547468.4.545.peg
   MetaNetX MNXR30738

23. arsenobetaine transport in via ABC system
   Arsenobetaine [extracellular space] + ATP [cytosol] + H2O [cytosol] => ADP [cytosol] + Arsenobetaine [cytosol] + H+ [cytosol] + phosphate [cytosol]
   Genes: EFMU0317_RS14470 and EFMU0317_RS14465 and EFMU0317_RS14465
   MetaNetX MNXR79898

24. Transport of (R)-3-hydroxybutanoate [extraorganism-cytosol](passive)
   (R)-3-hydroxybutyrate [extracellular space] <=> (R)-3-hydroxybutyrate [cytosol]
   Genes: WP_002303126.1
   MetaNetX MNXR29431

25. Biotin transport via ABC system
   ATP [cytosol] + Biotin [extracellular space] + H2O [cytosol] => ADP [cytosol] + Biotin [cytosol] + H+ [cytosol] + phosphate [cytosol]
   Genes: 547468.4.1946_16.peg
   MetaNetX MNXR27598

26. Calcium transport via proton antiport, irreversible
   calcium(2+) [extracellular space] + H+ [cytosol] => calcium(2+) [cytosol] + H+ [extracellular space]
   MetaNetX MNXR1036

27. cadmium transport out via ABC system, EC 3.6.3.3, 3.6.3.46
   ATP [cytosol] + Cadmium [cytosol] + H2O [cytosol] => ADP [cytosol] + Cadmium [extracellular space] + H+ [cytosol] + phosphate [cytosol]
   Genes: EFMU0317_RS09805 or EFMU0317_RS16180 or EFMU0317_RS09775 or EFMU0317_RS07715 or EFMU0317_RS09800
   MetaNetX MNXR19981

28. cadmium transport out via antiport, reversible
   Cadmium [cytosol] + H+ [extracellular space] + potassium [extracellular space] <=> Cadmium [extracellular space] + H+ [cytosol] + potassium [cytosol]
   Genes: EFMU0317_RS07960
   MetaNetX MNXR79902

29. potassium transport via uniport reversible (facilitated diffusion)
   potassium [extracellular space] <=> potassium [cytosol]
   MetaNetX MNXR3189

30. potassium proton antiporter irreversible
   H+ [extracellular space] + potassium [cytosol] => H+ [cytosol] + potassium [extracellular space]
   Genes: (EFMU0317_RS16745 or EFMU0317_RS12985) or EFMU0317_RS10750

31. Zinc transport out via antiport
   H+ [extracellular space] + potassium [extracellular space] + Zinc [cytosol] <=> H+ [cytosol] + potassium [cytosol] + Zinc [extracellular space]
   Genes: EFMU0317_RS07960
   MetaNetX MNXR27629

32. zinc transport via ABC system, EC 3.6.3.5
   ATP [cytosol] + H2O [cytosol] + Zinc [extracellular space] => ADP [cytosol] + H+ [cytosol] + phosphate [cytosol] + Zinc [cytosol]
   Genes: EFMU0317_RS16830 and EFMU0317_RS16835 and EFMU0317_RS16825
   MetaNetX MNXR5385

33. cellobiose transport via PEPPyr PTS
   cellobiose [extracellular space] + Phosphoenolpyruvate [cytosol] => 6-Phospho-beta-D-glucosyl-(1,4)-D-glucose [cytosol] + Pyruvate [cytosol]
   Genes: ((EFMU0317_RS08700 or EFMU0317_RS10925 or EFMU0317_RS05420) and (EFMU0317_RS05745 or EFMU0317_RS15820 or EFMU0317_RS04195 or EFMU0317_RS12485 or EFMU0317_RS08705 or EFMU0317_RS05405 or EFMU0317_RS14360 or EFMU0317_RS10915 or EFMU0317_RS07795 or EFMU0317_RS05425)) or (EFMU0317_RS08695 or EFMU0317_RS10935 or EFMU0317_RS11495 or EFMU0317_RS05415)
   MetaNetX MNXR66727

34. L-cysteinylglycine transport via ABC system
   ATP [cytosol] + L-cysteinylglycine [extracellular space] + H2O [cytosol] => ADP [cytosol] + L-cysteinylglycine [cytosol] + H+ [cytosol] + phosphate [cytosol]
   Genes: (EFMU0317_RS15500 or EFMU0317_RS10470) or (EFMU0317_RS15490 or EFMU0317_RS10460) or EFMU0317_RS10475 or (EFMU0317_RS10455 or EFMU0317_RS13720 or EFMU0317_RS15475)
   MetaNetX MNXR1130

35. choline transport via ABC system
   ATP [cytosol] + Choline [extracellular space] + H2O [cytosol] => ADP [cytosol] + Choline [cytosol] + H+ [cytosol] + phosphate [cytosol]
   Genes: EFMU0317_RS05460 and EFMU0317_RS05475 and EFMU0317_RS05465 and EFMU0317_RS05470
   MetaNetX MNXR1145

36. choline transport via proton symport, reversible
   Choline [extracellular space] + H+ [extracellular space] <=> Choline [cytosol] + H+ [cytosol]
   Genes: EFMU0317_RS16735
   MetaNetX MNXR1146

37. Choline ABC transport
   ATP [cytosol] + Choline sulfate [extracellular space] + H2O [cytosol] => ADP [cytosol] + Choline sulfate [cytosol] + H+ [cytosol] + phosphate [cytosol]
   Genes: EFMU0317_RS05470 and EFMU0317_RS05460 and EFMU0317_RS05465 and EFMU0317_RS05475
   MetaNetX MNXR1157

38. CO2 Transporter via Diffusion
   CO2 [extracellular space] <=> CO2 [cytosol]
   MetaNetX MNXR96810

39. cobalt transport in/out via permease (no H+)
   Co2+ [cytosol] <=> Co2+ [extracellular space]
   Genes: EFMU0317_RS08570 or EFMU0317_RS11800
   MetaNetX MNXR82021

40. L-carnitine transport via ABC system
   ATP [cytosol] + L-Carnitine [extracellular space] + H2O [cytosol] => ADP [cytosol] + L-Carnitine [cytosol] + H+ [cytosol] + phosphate [cytosol]
   Genes: EFMU0317_RS05475 and EFMU0317_RS05460 and EFMU0317_RS05465 and EFMU0317_RS05470
   MetaNetX MNXR93923

41. Crotono-betaine ABC transport
   ATP [cytosol] + crotonobetaine [extracellular space] + H2O [cytosol] => ADP [cytosol] + crotonobetaine [cytosol] + H+ [cytosol] + phosphate [cytosol]
   Genes: EFMU0317_RS14465 and EFMU0317_RS14470 and EFMU0317_RS14465
   MetaNetX MNXR1315

42. D-Alanine Transport via Proton Symport
   D-alanine [extracellular space] + H+ [extracellular space] <=> D-alanine [cytosol] + H+ [cytosol]
   Genes: (EFMU0317_RS06490 or EFMU0317_RS06875) or (unknown gene and (EFMU0317_RS06875 or EFMU0317_RS06490))
   MetaNetX MNXR97135

43. Gemcitabine (2,2-difluorodeoxycytidine) Purine nucleoside ABC transporter
   ATP [cytosol] + Gemcitabine [extracellular space] + H2O [cytosol] => ADP [cytosol] + Gemcitabine [cytosol] + H+ [cytosol] + phosphate [cytosol]

44. 2,2-Difluorodeoxyuridine export
   2,2-Difluorodeoxyuridine [cytosol] => 2,2-Difluorodeoxyuridine [extracellular space]

45. L-Dopa/Dopamine antiport
   L-dopa [extracellular space] + Dopamine [cytosol] <=> L-dopa [cytosol] + Dopamine [extracellular space]
   Genes: 547468.4.1766.peg or 547468.4.500.peg

46. L-Dopa/Dopamine antiport via Na+ and proton
   L-dopa [extracellular space] + Dopamine [cytosol] + H+ [cytosol] + Sodium [extracellular space] <=> L-dopa [cytosol] + Dopamine [extracellular space] + H+ [extracellular space] + Sodium [cytosol]
   Genes: 547468.4.1765.peg

47. Deoxyribose transport via ABC system
   ATP [cytosol] + 2-deoxy-D-ribose [extracellular space] + H2O [cytosol] => ADP [cytosol] + 2-deoxy-D-ribose [cytosol] + H+ [cytosol] + phosphate [cytosol]
   Genes: unknown genes and EFMU0317_RS07505 and unknown gene
   MetaNetX MNXR53371

48. d_Serine transport via proton symport
   H+ [extracellular space] + D-serine [extracellular space] <=> H+ [cytosol] + D-serine [cytosol]
   Genes: EFMU0317_RS06490 or EFMU0317_RS06875
   MetaNetX MNXR1803

49. D-Lactate Transport via Proton Symport
   H+ [extracellular space] + D-lactate [extracellular space] <=> H+ [cytosol] + D-lactate [cytosol]
   MetaNetX MNXR97838

50. ethanol reversible transport via proton symport
   Ethanol [extracellular space] + H+ [extracellular space] <=> Ethanol [cytosol] + H+ [cytosol]

51. iron (II) transport via ABC system
   ATP [cytosol] + Fe2+ [extracellular space] + H2O [cytosol] => ADP [cytosol] + Fe2+ [cytosol] + H+ [cytosol] + phosphate [cytosol]
   Genes: feoB or EFMU0317_RS14485
   MetaNetX MNXR2211

52. iron (III) transport via ABC system, EC 3.6.3.30
   ATP [cytosol] + Fe3+ [extracellular space] + H2O [cytosol] => ADP [cytosol] + Fe3+ [cytosol] + H+ [cytosol] + phosphate [cytosol]
   MetaNetX MNXR2227

53. Ferrichrome transport via ABC module
   ATP [cytosol] + Ferrichrome [extracellular space] + H2O [cytosol] => ADP [cytosol] + Ferrichrome [cytosol] + H+ [cytosol] + phosphate [cytosol]
   Genes: EFMU0317_RS10420 and EFMU0317_RS10410 and EFMU0317_RS10405
   MetaNetX MNXR2233

54. formate transport in via proton symport
   Formate [extracellular space] + H+ [extracellular space] <=> Formate [cytosol] + H+ [cytosol]
   Genes: EFMU0317_RS10695
   MetaNetX MNXR2278

55. D-fructose transport via PEP:Pyr PTS
   D-Fructose [extracellular space] + Phosphoenolpyruvate [cytosol] => D-Fructose 1-phosphate [cytosol] + Pyruvate [cytosol]
   Genes: unknown gene and (EFMU0317_RS17790 or EFMU0317_RS10250 or EFMU0317_RS06080 or EFMU0317_RS10255) and (EFMU0317_RS10255 or EFMU0317_RS17800 or EFMU0317_RS06080 or EFMU0317_RS17795) and (EFMU0317_RS17800 or EFMU0317_RS10255 or EFMU0317_RS06080) and EFMU0317_RS07575
   MetaNetX MNXR82881

56. Transport of D-Fructose via Uniport
   D-Fructose [extracellular space] <=> D-Fructose [cytosol]
   MetaNetX MNXR99663

57. Galactitol transport via PEP:Pyr PTS
   galactitol [extracellular space] + Phosphoenolpyruvate [cytosol] => Galactitol 1-phosphate [cytosol] + Pyruvate [cytosol]
   Genes: (EFMU0317_RS04230 or EFMU0317_RS12520) and EFMU0317_RS07575 and EFMU0317_RS12510 and (EFMU0317_RS12515 or EFMU0317_RS04225) and unknown gene
   MetaNetX MNXR2532

58. D-galactose transport via ABC system, EC 3.6.3.17
   ATP [cytosol] + D-Galactose [extracellular space] + H2O [cytosol] => ADP [cytosol] + D-Galactose [cytosol] + H+ [cytosol] + phosphate [cytosol]
   MetaNetX MNXR50923

59. Galactose Transport (Uniport)
   D-Galactose [extracellular space] <=> D-Galactose [cytosol]
   MetaNetX MNXR100025

60. D-glucosamine transport via PEP:Pyr PTS
   D-Glucosamine [extracellular space] + Phosphoenolpyruvate [cytosol] => D-Glucosamine 6-phosphate [cytosol] + Pyruvate [cytosol]
   Genes: unknown gene and EFMU0317_RS07575
   MetaNetX MNXR2545

61. gbbtn[c] ABC transport
   ATP [cytosol] + gamma-butyrobetaine [extracellular space] + H2O [cytosol] => ADP [cytosol] + gamma-butyrobetaine [cytosol] + H+ [cytosol] + phosphate [cytosol]
   Genes: EFMU0317_RS14465 and EFMU0317_RS14465 and EFMU0317_RS14470
   MetaNetX MNXR93926

62. D-glucose transport via ABC system, EC 3.6.3.17
   ATP [cytosol] + D-glucose [extracellular space] + H2O [cytosol] => ADP [cytosol] + D-glucose [cytosol] + H+ [cytosol] + phosphate [cytosol]
   Genes: ((EFMU0317_RS07910 or EFMU0317_RS04120) and (EFMU0317_RS07905 or EFMU0317_RS04125) and EFMU0317_RS04115) or EFMU0317_RS07415
   MetaNetX MNXR93922

63. D-glucose transport via PEP:Pyr PTS
   D-glucose [extracellular space] + Phosphoenolpyruvate [cytosol] => D-Glucose 6-phosphate [cytosol] + Pyruvate [cytosol]
   Genes: (unknown gene and EFMU0317_RS07575 and unknown genes or (EFMU0317_RS12770 and EFMU0317_RS12770)
   MetaNetX MNXR93928

64. L-glutamine transport via ABC system, EC 3.6.3.21
   ATP [cytosol] + L-glutamine [extracellular space] + H2O [cytosol] => ADP [cytosol] + L-glutamine [cytosol] + H+ [cytosol] + phosphate [cytosol]
   Genes: unknown gene and EFMU0317_RS15215 and unknown gene
   MetaNetX MNXR2704

65. 4-aminobutyrate/glutamate antiport
   4-Aminobutanoate [cytosol] + L-glutamate [extracellular space] <=> 4-Aminobutanoate [extracellular space] + L-glutamate [cytosol]
   Genes: EFMU0317_RS11970
   MetaNetX MNXR31598

66. Glycyl-L-asparagine transport via ABC system
   ATP [cytosol] + Glycyl-L-asparagine [extracellular space] + H2O [cytosol] => ADP [cytosol] + Glycyl-L-asparagine [cytosol] + H+ [cytosol] + phosphate [cytosol]
   Genes: (EFMU0317_RS10470 or EFMU0317_RS15500) or (EFMU0317_RS10460 or EFMU0317_RS15490) or EFMU0317_RS10475 or (EFMU0317_RS10455 or EFMU0317_RS15475 or EFMU0317_RS13720)
   MetaNetX MNXR66738

67. Glycyl-L-aspartate transport via ABC system
   ATP [cytosol] + Glycyl-L-aspartate [extracellular space] + H2O [cytosol] => ADP [cytosol] + Glycyl-L-aspartate [cytosol] + H+ [cytosol] + phosphate [cytosol]
   Genes: (EFMU0317_RS15500 or EFMU0317_RS10470) or (EFMU0317_RS10460 or EFMU0317_RS15490) or EFMU0317_RS10475 or (EFMU0317_RS15475 or EFMU0317_RS10455 or EFMU0317_RS13720)
   MetaNetX MNXR66732

68. Glycine betaine transport via ABC system
   ATP [cytosol] + glycine betaine [extracellular space] + H2O [cytosol] => ADP [cytosol] + glycine betaine [cytosol] + H+ [cytosol] + phosphate [cytosol]
   Genes: (EFMU0317_RS14465 and EFMU0317_RS14465 and EFMU0317_RS14470) or EFMU0317_RS16550 or EFMU0317_RS16555 or EFMU0317_RS14470
   MetaNetX MNXR2744

69. Gly-Cys ABC transporter
   ATP [cytosol] + Gly-Cys [extracellular space] + H2O [cytosol] => ADP [cytosol] + Gly-Cys [cytosol] + H+ [cytosol] + phosphate [cytosol]
   Genes: (EFMU0317_RS15500 or EFMU0317_RS10470) or (EFMU0317_RS15490 or EFMU0317_RS10460) or EFMU0317_RS10475 or (EFMU0317_RS15475 or EFMU0317_RS10455 or EFMU0317_RS13720)
   MetaNetX MNXR29608

70. Glycerol Transport via Channel
   Glycerol [cytosol] <=> Glycerol [extracellular space]
   Genes: EFMU0317_RS13680 or EFMU0317_RS17050
   MetaNetX MNXR100343

71. Glycyl-L-glutamine transport via ABC system
   ATP [cytosol] + Glycyl-L-glutamine [extracellular space] + H2O [cytosol] => ADP [cytosol] + Glycyl-L-glutamine [cytosol] + H+ [cytosol] + phosphate [cytosol]
   Genes: (EFMU0317_RS10470 or EFMU0317_RS15500) or (EFMU0317_RS10460 or EFMU0317_RS15490) or EFMU0317_RS10475 or (EFMU0317_RS10455 or EFMU0317_RS15475 or EFMU0317_RS13720)
   MetaNetX MNXR66739

72. Glycyl-L-glutamate transport via ABC system
   ATP [cytosol] + Glycyl-L-glutamate [extracellular space] + H2O [cytosol] => ADP [cytosol] + Glycyl-L-glutamate [cytosol] + H+ [cytosol] + phosphate [cytosol]
   Genes: (EFMU0317_RS15500 or EFMU0317_RS10470) or (EFMU0317_RS15490 or EFMU0317_RS10460) or EFMU0317_RS10475 or (EFMU0317_RS13720 or EFMU0317_RS10455 or EFMU0317_RS15475)
   MetaNetX MNXR66729

73. Transport of Glycylleucine by the Apical Pept1 Amino Acid Transporters
   Glycylleucine [extracellular space] + H+ [extracellular space] => Glycylleucine [cytosol] + H+ [cytosol]
   Genes: (EFMU0317_RS10470 or EFMU0317_RS15500) or (EFMU0317_RS10460 or EFMU0317_RS15490) or EFMU0317_RS10475 or (EFMU0317_RS13720 or EFMU0317_RS10455 or EFMU0317_RS15475)
   MetaNetX MNXR100350

74. Glycyl-L-methionine transport via ABC system
   ATP [cytosol] + Glycyl-L-methionine [extracellular space] + H2O [cytosol] => ADP [cytosol] + Glycyl-L-methionine [cytosol] + H+ [cytosol] + phosphate [cytosol]
   Genes: (EFMU0317_RS15500 or EFMU0317_RS10470) or (EFMU0317_RS10460 or EFMU0317_RS15490) or EFMU0317_RS10475 or (EFMU0317_RS15475 or EFMU0317_RS10455 or EFMU0317_RS13720)
   MetaNetX MNXR66730

75. Glycyl-L-phenylalanine transport via ABC system
   ATP [cytosol] + Glycylphenylalanine [extracellular space] + H2O [cytosol] => ADP [cytosol] + Glycylphenylalanine [cytosol] + H+ [cytosol] + phosphate [cytosol]
   Genes: (EFMU0317_RS15500 or EFMU0317_RS10470) or (EFMU0317_RS10460 or EFMU0317_RS15490) or EFMU0317_RS10475 or (EFMU0317_RS13720 or EFMU0317_RS10455 or EFMU0317_RS15475)
   MetaNetX MNXR29610